Folate Metabolism in an organism or community that the file does not name
Subsystem of bg11-EX_photon_e:95.61-rnase_mutant_39Context_Model (extrevaro/e-merlin), a genome-scale metabolic model of an organism or community that the file does not name. It holds 9 reactions and 9 genes.
The model file names no subsystems; reactions are grouped by the subsystem or pathway that their identifiers have in BiGG, VMH, KEGG or MetaCyc, so a group may be only a fragment of its pathway.

reaction | equation | compartment | EC | gene rule | PMID
Formate-tetrahydrofolate ligase | ATP C10H12N5O13P3 + 5,6,7,8-Tetrahydrofolate + Formate → ADP C10H12N5O10P2 + Phosphate + 10-Formyltetrahydrofolate | cytosol | 6.3.4.3 | - | -
Methenyltetrahydrofolate cyclohydrolase | H2O + 5,10-Methenyltetrahydrofolate ⇌ H+ + 10-Formyltetrahydrofolate | cytosol | 1.5.1.15, 3.5.4.9 | SGL_RS13155 | -
2-amino-4-hydroxy-6-hydroxymethyldihydropteridine diphosphokinase | ATP C10H12N5O13P3 + 2 Amino 4 hydroxy 6 hydroxymethyl 7 8 dihydropteridine C7H9N5O2 → H+ + AMP C10H12N5O7P + 2 Amino 4 hydroxy 6 hydroxymethyl 7 8 dihydropteridine diphosphate C7H8N5O8P2 | cytosol | - | SGL_RS02755 | -
Dihydropteroate synthase | 2 Amino 4 hydroxy 6 hydroxymethyl 7 8 dihydropteridine diphosphate C7H8N5O8P2 + 4-Aminobenzoate → Diphosphate + Dihydropteroate | cytosol | 2.5.1.15 | SGL_RS05470 | -
Glycolaldehyde dehydrogenase | H2O + Nicotinamide adenine dinucleotide + Glycolaldehyde → 2 H+ + Nicotinamide adenine dinucleotide - reduced + Glycolate C2H3O3 | cytosol | 1.2.1.21 | SGL_RS15360 | -
Glycine Cleavage System | Nicotinamide adenine dinucleotide + 5,6,7,8-Tetrahydrofolate + Glycine → Nicotinamide adenine dinucleotide - reduced + CO2 + Ammonium + 5,10-Methylenetetrahydrofolate | cytosol | 1.4.4.2, 1.8.1.4, 2.1.2.10 | SGL_RS07170 and SGL_RS11955 and SGL_RS12745 | -
5,10-methylenetetrahydrofolate reductase (NADH) | 2 H+ + Nicotinamide adenine dinucleotide - reduced + 5,10-Methylenetetrahydrofolate → Nicotinamide adenine dinucleotide + 5-Methyltetrahydrofolate | cytosol | 1.5.1.20 | SGL_RS07805 | -
Methylenetetrahydrofolate dehydrogenase (NADP) | Nicotinamide adenine dinucleotide phosphate + 5,10-Methylenetetrahydrofolate → Nicotinamide adenine dinucleotide phosphate - reduced + 5,10-Methenyltetrahydrofolate | cytosol | 1.5.1.5 | SGL_RS13155 | -
Methylenetetrahydrofolate dehydrogenase  NAD | Nicotinamide adenine dinucleotide + 5,10-Methylenetetrahydrofolate → Nicotinamide adenine dinucleotide - reduced + 5,10-Methenyltetrahydrofolate | cytosol | 1.5.1.15 | SGL_RS12965 | -

Genes: SGL_RS02755, SGL_RS05470, SGL_RS07805, SGL_RS13155, SGL_RS12965, SGL_RS15360, SGL_RS07170, SGL_RS11955, SGL_RS12745